AGORA2 Acinetobacter baumannii WC A 694: Tryptophan metabolism
Organism: Acinetobacter baumannii WC A 694
11 reactions and 21 genes.

1. Acetyl Coenzyme A C-Acetyltransferase, EC 2.3.1.9
   2 Acetyl-CoA ⇌ Acetoacetyl-CoA + Coenzyme A  (cytosol)
   Genes: (ACINWCA694_RS13335 or ACINWCA694_RS22515 or ACINWCA694_RS06100 or ACINWCA694_RS06145 or ACINWCA694_RS08935) or (ACINWCA694_RS10635 or ACINWCA694_RS19035 or ACINWCA694_RS13335 or ACINWCA694_RS22515 or ACINWCA694_RS06145 or ACINWCA694_RS08935 or ACINWCA694_RS10440 or ACINWCA694_RS06100)
   Rhea 21039; KEGG R00238; MetaNetX MNXR95194

2. anthranilate synthase, EC 4.1.3.27
   chorismate + L-glutamine → anthranilate + L-glutamate + proton + Pyruvate  (cytosol)
   Genes: 903925.3.1131_2.peg or 903925.3.30_1.peg
   MetaNetX MNXR32743

3. anthranilate phosphoribosyltransferase, EC 2.4.2.18
   anthranilate + 5-Phospho-alpha-D-ribose 1-diphosphate → Diphosphate + N-(5-Phospho-D-ribosyl)anthranilate  (cytosol)
   Genes: 903925.3.1128_5.peg
   MetaNetX MNXR68365

4. phosphoribosylanthranilate isomerase, EC 5.3.1.24
   N-(5-Phospho-D-ribosyl)anthranilate ⇌ 1-(2-Carboxyphenylamino)-1-deoxy-D-ribulose 5-phosphate  (cytosol)
   Genes: 903925.3.294_6.peg
   MetaNetX MNXR4422

5. indole-3-glycerol-phosphate synthase, EC 4.1.1.48
   1-(2-Carboxyphenylamino)-1-deoxy-D-ribulose 5-phosphate + proton → C-(3-Indolyl)-glycerol 3-phosphate + Carbon dioxide + Water  (cytosol)
   Genes: 903925.3.1127_9.peg
   MetaNetX MNXR3091

6. tryptophan synthase (indoleglycerol phosphate), EC 4.2.1.20
   C-(3-Indolyl)-glycerol 3-phosphate + L-serine → Glyceraldehyde 3-phosphate + Water + L-tryptophan  (cytosol)
   Genes: 903925.3.288_10.peg or 903925.3.293_11.peg
   MetaNetX MNXR7565

7. (1S,2R)-1-C-(indol-3-yl)glycerol 3-phosphate, EC 4.2.1.20
   C-(3-Indolyl)-glycerol 3-phosphate ⇌ Glyceraldehyde 3-phosphate + Indole  (cytosol)
   Genes: ACINWCA694_RS06225 and ACINWCA694_RS06250
   MetaNetX MNXR9546

8. tryptophan synthase (indole), EC 4.2.1.122, 4.2.1.20
   Indole + L-serine → Water + L-tryptophan  (cytosol)
   Genes: ACINWCA694_RS06225 and ACINWCA694_RS06250

9. anthranilate synthase 2, EC 4.1.3.27
   chorismate + Ammonium → anthranilate + Water + proton + Pyruvate  (cytosol)
   Genes: ACINWCA694_RS04955 and ACINWCA694_RS10400
   MetaNetX MNXR81688

10. N-Formyl-L-Kynurenine Amidohydrolase, EC 3.5.1.9
   N-formyl-L-kynurenine + Water → L-kynurenine + Formate + proton  (cytosol)
   Genes: ACINWCA694_RS12935
   Rhea 13012; KEGG R01959; MetaNetX MNXR99596

11. 3-Hydroxy-L-Kynurenine Hydrolase, EC 3.7.1.3
   Water + 3-hydroxy-L-kynurenine → 3-hydroxyanthranilate + L-alanine  (cytosol)
   Genes: ACINWCA694_RS12945
   Rhea 25146; KEGG R02668; MetaNetX MNXR100656

Genes: ACINWCA694_RS13335, ACINWCA694_RS22515, ACINWCA694_RS06100, ACINWCA694_RS06145, ACINWCA694_RS08935, ACINWCA694_RS10635, ACINWCA694_RS19035, ACINWCA694_RS10440, 903925.3.1128_5.peg, 903925.3.1131_2.peg, 903925.3.30_1.peg, ACINWCA694_RS04955, ACINWCA694_RS10400, ACINWCA694_RS12935, ACINWCA694_RS12945, 903925.3.1127_9.peg, 903925.3.294_6.peg, 903925.3.288_10.peg, 903925.3.293_11.peg, ACINWCA694_RS06225, ACINWCA694_RS06250